AGORA2 Streptococcus agalactiae str Gottschalk 31825: Fatty acid synthesis
Organism: Streptococcus agalactiae str Gottschalk 31825
120 reactions and 9 genes.

1. 10-methyl-undecanoyl-ACPmalonyl-[acyl-carrier-protein] C-acyltransferase (decarboxylating) (3OAS10M11), EC 2.3.1.41
   10-methyl-undecanoyl-ACP + H+ + Malonyl-[acyl-carrier protein] => 12-methyl-3-oxo-tridecanoyl-ACP + acyl carrier protein + CO2  (cytosol)
   Genes: SAG0213_RS114950 and (SAG0213_RS113710 or SAG0213_RS114975)
   MetaNetX MNXR47572

2. 12-methyl-3-oxo-tridecanoyl-ACPNADP+ oxidoreductase (3OAR12M13), EC 1.1.1.100
   12-methyl-3-oxo-tridecanoyl-ACP + H+ + NADPH <=> 12-methyl-3-hydroxy-tridecanoyl-ACP + NADP+  (cytosol)
   Genes: SAG0213_RS113745 or SAG0213_RS114970
   MetaNetX MNXR27700

3. 12-methyl-tridecanoyl-ACPmalonyl-[acyl-carrier-protein] C-acyltransferase (decarboxylating) (3OAS12M13), EC 2.3.1.41
   12-methyl-tridecanoyl-ACP + H+ + Malonyl-[acyl-carrier protein] => 14-methyl-3-oxo-pentadecanoyl-ACP + acyl carrier protein + CO2  (cytosol)
   Genes: SAG0213_RS114950 and (SAG0213_RS114975 or SAG0213_RS113710)
   MetaNetX MNXR47573

4. 14-methyl-3-oxo-pentadecanoyl-ACPNADP+ oxidoreductase (3OAR14M15), EC 1.1.1.100
   14-methyl-3-oxo-pentadecanoyl-ACP + H+ + NADPH <=> 14-methyl-3-hydroxy-pentadecanoyl-ACP + NADP+  (cytosol)
   Genes: SAG0213_RS114970 or SAG0213_RS113745
   MetaNetX MNXR27704

5. 2-methylpropionyl-ACPmalonyl-[acyl-carrier-protein] C-acyltransferase (decarboxylating) (3OAS2M3), EC 2.3.1.41
   2-methylpropionyl-ACP,isobutyryl-ACP + H+ + Malonyl-[acyl-carrier protein] => 4-methyl-3-oxo-pentanoyl-ACP + acyl carrier protein + CO2  (cytosol)
   Genes: SAG0213_RS114950 and (SAG0213_RS113710 or SAG0213_RS114975)
   MetaNetX MNXR47568

6. 4-methyl-3-oxo-pentanoyl-ACPNADP+ oxidoreductase (3OAR4M5), EC 1.1.1.100
   4-methyl-3-oxo-pentanoyl-ACP + H+ + NADPH <=> 4-methyl-3-hydroxy-pentanoyl-ACP + NADP+  (cytosol)
   Genes: SAG0213_RS114970 or SAG0213_RS113745
   MetaNetX MNXR27684

7. 3-methylbutanoyl-ACPmalonyl-[acyl-carrier-protein] C-acyltransferase (decarboxylating) (3OAS3M4), EC 2.3.1.41
   3-methylbutanoyl-ACP,isovaleryl-ACP + H+ + Malonyl-[acyl-carrier protein] => 5-methyl-3-oxo-hexanoyl-ACP + acyl carrier protein + CO2  (cytosol)
   Genes: (SAG0213_RS113710 or SAG0213_RS114975) and SAG0213_RS114950
   MetaNetX MNXR47561

8. 5-methyl-3-oxo-hexanoyl-ACPNADP+ oxidoreductase (3OAR5M6), EC 1.1.1.100
   5-methyl-3-oxo-hexanoyl-ACP + H+ + NADPH <=> 5-methyl-3-hydroxy-hexanoyl-ACP + NADP+  (cytosol)
   Genes: SAG0213_RS113745 or SAG0213_RS114970
   MetaNetX MNXR27659

9. 5-methyl-3-hydroxy-hexanoyl-ACP hydro-lyase (3HAD5M6), EC 4.2.1.59
   5-methyl-3-hydroxy-hexanoyl-ACP => 5-methyl-trans-hex-2-enoyl-ACP + H2O  (cytosol)
   MetaNetX MNXR27660

10. 5-methyl-trans-hex-2-enoyl-ACPNAD+ oxidoreductase (A-specific) (EAR5M6x), EC 1.3.1.9
   5-methyl-trans-hex-2-enoyl-ACP + H+ + NADH => 5-methyl-hexanoyl-ACP + NAD+  (cytosol)
   MetaNetX MNXR27713

11. 5-methyl-hexanoyl-ACPmalonyl-[acyl-carrier-protein] C-acyltransferase (decarboxylating) (3OAS5M6), EC 2.3.1.41
   5-methyl-hexanoyl-ACP + H+ + Malonyl-[acyl-carrier protein] => 7-methyl-3-oxo-octanoyl-ACP + acyl carrier protein + CO2  (cytosol)
   Genes: (SAG0213_RS114975 or SAG0213_RS113710) and SAG0213_RS114950
   MetaNetX MNXR47562

12. 7-methyl-3-oxo-octanoyl-ACPNADP+ oxidoreductase (3OAR7M8), EC 1.1.1.100
   7-methyl-3-oxo-octanoyl-ACP + H+ + NADPH <=> 7-methyl-3-hydroxy-octanoyl-ACP + NADP+  (cytosol)
   Genes: SAG0213_RS114970 or SAG0213_RS113745
   MetaNetX MNXR27663

13. 7-methyl-3-hydroxy-octanoyl-ACP hydro-lyase (3HAD7M8), EC 4.2.1.59
   7-methyl-3-hydroxy-octanoyl-ACP => 7-methyl-trans-oct-2-enoyl-ACP + H2O  (cytosol)
   MetaNetX MNXR27664

14. 7mtoct2eACP[c][e]:nad[c]P+ oxidoreductase (A-specific) (EAR7M8), EC 1.3.1.10
   7-methyl-trans-oct-2-enoyl-ACP + H+ + NADPH => 7-methyl-octanoyl-ACP + NADP+  (cytosol)
   MetaNetX MNXR27665

15. 7-methyl-octanoyl-ACPmalonyl-[acyl-carrier-protein] C-acyltransferase (decarboxylating) (3OAS7M8), EC 2.3.1.41
   7-methyl-octanoyl-ACP + H+ + Malonyl-[acyl-carrier protein] => 9-methyl-3-oxo-decanoyl-ACP + acyl carrier protein + CO2  (cytosol)
   Genes: (SAG0213_RS114975 or SAG0213_RS113710) and SAG0213_RS114950
   MetaNetX MNXR47563

16. 9-methyl-3-oxo-decanoyl-ACPNADP+ oxidoreductase (3OAR9M10), EC 1.1.1.100
   9-methyl-3-oxo-decanoyl-ACP + H+ + NADPH <=> 9-methyl-3-hydroxy-decanoyl-ACP + NADP+  (cytosol)
   Genes: SAG0213_RS113745 or SAG0213_RS114970
   MetaNetX MNXR27667

17. 9-methyl-3-hydroxy-decanoyl-ACP hydro-lyase (3HAD9M10), EC 4.2.1.59
   9-methyl-3-hydroxy-decanoyl-ACP => 9-methyl-trans-dec-2-enoyl-ACP + H2O  (cytosol)
   MetaNetX MNXR27668

18. 9-methyl-trans-dec-2-enoyl-ACPNAD+ oxidoreductase (A-specific) (EAR9M10x), EC 1.3.1.9
   9-methyl-trans-dec-2-enoyl-ACP + H+ + NADH => 9-methyl-decanoyl-ACP + NAD+  (cytosol)
   MetaNetX MNXR27715

19. 9-methyl-decanoyl-ACPmalonyl-[acyl-carrier-protein] C-acyltransferase (decarboxylating) (3OAS9M10), EC 2.3.1.41
   9-methyl-decanoyl-ACP + H+ + Malonyl-[acyl-carrier protein] => 11-methyl-3-oxo-dodecanoyl-ACP + acyl carrier protein + CO2  (cytosol)
   Genes: SAG0213_RS114950 and (SAG0213_RS113710 or SAG0213_RS114975)
   MetaNetX MNXR47564

20. 11-methyl-3-oxo-dodecanoyl-ACPNADP+ oxidoreductase (3OAR11M12), EC 1.1.1.100
   11-methyl-3-oxo-dodecanoyl-ACP + H+ + NADPH <=> 11-methyl-3-hydroxy-dodecanoyl-ACP + NADP+  (cytosol)
   Genes: SAG0213_RS114970 or SAG0213_RS113745
   MetaNetX MNXR27671

21. 11-methyl-3-hydroxy-dodecanoyl-ACP hydro-lyase (3HAD11M12), EC 4.2.1.59
   11-methyl-3-hydroxy-dodecanoyl-ACP => 11-methyl-trans-dodec-2-enoyl-ACP + H2O  (cytosol)
   MetaNetX MNXR27672

22. 11-methyl-trans-dodec-2-enoyl-ACPNAD+ oxidoreductase (A-specific) (EAR11M12x), EC 1.3.1.9
   11-methyl-trans-dodec-2-enoyl-ACP + H+ + NADH => 11-methyl-dodecanoyl-ACP + NAD+  (cytosol)
   MetaNetX MNXR27716

23. 11-methyl-dodecanoyl-ACPmalonyl-[acyl-carrier-protein] C-acyltransferase (decarboxylating) (3OAS11M12), EC 2.3.1.41
   11-methyl-dodecanoyl-ACP + H+ + Malonyl-[acyl-carrier protein] => 13-methyl-3-oxo-tetra-decanoyl-ACP + acyl carrier protein + CO2  (cytosol)
   Genes: SAG0213_RS114950 and (SAG0213_RS113710 or SAG0213_RS114975)
   MetaNetX MNXR47565

24. 13-methyl-3-oxo-tetra-decanoyl-ACPNADP+ oxidoreductase (3OAR13M14), EC 1.1.1.100
   13-methyl-3-oxo-tetra-decanoyl-ACP + H+ + NADPH <=> 13-methyl-3-hydroxy-tetra-decanoyl-ACP + NADP+  (cytosol)
   Genes: SAG0213_RS113745 or SAG0213_RS114970
   MetaNetX MNXR27675

25. 13-methyl-3-hydroxy-tetra-decanoyl-ACP hydro-lyase (3HAD13M14), EC 4.2.1.59
   13-methyl-3-hydroxy-tetra-decanoyl-ACP => 13-methyl-trans-tetra-dec-2-enoyl-ACP + H2O  (cytosol)
   MetaNetX MNXR27676

26. 13-methyl-trans-tetra-dec-2-enoyl-ACPNAD+ oxidoreductase (A-specific) (EAR13M14x), EC 1.3.1.9
   13-methyl-trans-tetra-dec-2-enoyl-ACP + H+ + NADH => 13-methyl-tetra-decanoyl-ACP + NAD+  (cytosol)
   MetaNetX MNXR27717

27. 13-methyl-tetra-decanoyl-ACPmalonyl-[acyl-carrier-protein] C-acyltransferase (decarboxylating) (3OAS13M14), EC 2.3.1.41
   13-methyl-tetra-decanoyl-ACP + H+ + Malonyl-[acyl-carrier protein] => 15-methyl-3-oxo-hexa-decanoyl-ACP + acyl carrier protein + CO2  (cytosol)
   Genes: (SAG0213_RS113710 or SAG0213_RS114975) and SAG0213_RS114950
   MetaNetX MNXR47566

28. 15-methyl-3-oxo-hexa-decanoyl-ACPNADP+ oxidoreductase (3OAR15M16), EC 1.1.1.100
   15-methyl-3-oxo-hexa-decanoyl-ACP + H+ + NADPH <=> 15-methyl-3-hydroxy-hexa-decanoyl-ACP + NADP+  (cytosol)
   Genes: SAG0213_RS113745 or SAG0213_RS114970
   MetaNetX MNXR27679

29. 15-methyl-3-hydroxy-hexa-decanoyl-ACP hydro-lyase (3HAD15M16), EC 4.2.1.59
   15-methyl-3-hydroxy-hexa-decanoyl-ACP => 15-methyl-trans-hexa-dec-2-enoyl-ACP + H2O  (cytosol)
   MetaNetX MNXR27680

30. 15mtpalm2eACP[c][e]:nad[c]P+ oxidoreductase (A-specific) (EAR15M16), EC 1.3.1.10
   15-methyl-trans-hexa-dec-2-enoyl-ACP + H+ + NADPH => 15-methyl-hexa-decanoyl-ACP + NADP+  (cytosol)
   MetaNetX MNXR27681

31. 4-methyl-3-oxo-hexanoyl-ACPmalonyl-[acyl-carrier-protein] C-acyltransferase (decarboxylating) (3OAS4M3O6), EC 2.3.1.41
   2-methylbutanoyl-ACP,2-methylbutyryl-ACP + H+ + Malonyl-[acyl-carrier protein] => 4-methyl-3-oxo-hexanoyl-ACP + acyl carrier protein + CO2  (cytosol)
   Genes: (SAG0213_RS113710 or SAG0213_RS114975) and SAG0213_RS114950
   MetaNetX MNXR47554

32. 4-methyl-3-oxo-hexanoyl-ACPNADP+ oxidoreductase (3OAR4M6), EC 1.1.1.100
   4-methyl-3-oxo-hexanoyl-ACP + H+ + NADPH <=> 4-methyl-3-hydroxy-hexanoyl-ACP + NADP+  (cytosol)
   Genes: SAG0213_RS113745 or SAG0213_RS114970
   MetaNetX MNXR27634

33. 4-methyl-3-hydroxy-hexanoyl-ACP hydro-lyase (3HAD4M6), EC 4.2.1.59
   4-methyl-3-hydroxy-hexanoyl-ACP => 4-methyl-trans-hex-2-enoyl-ACP + H2O  (cytosol)
   MetaNetX MNXR27635

34. 4mthex2eACP[c][e]:nad[c]P+ oxidoreductase (A-specific) (EAR4M6), EC 1.3.1.10
   4-methyl-trans-hex-2-enoyl-ACP + H+ + NADPH => 4-methyl-hexanoyl-ACP + NADP+  (cytosol)
   MetaNetX MNXR27636

35. 4-methyl-hexanoyl-ACPmalonyl-[acyl-carrier-protein] C-acyltransferase (decarboxylating) (3OAS4M6), EC 2.3.1.41
   4-methyl-hexanoyl-ACP + H+ + Malonyl-[acyl-carrier protein] => 6-methyl-3-oxo-octanoyl-ACP + acyl carrier protein + CO2  (cytosol)
   Genes: SAG0213_RS114950 and (SAG0213_RS114975 or SAG0213_RS113710)
   MetaNetX MNXR47555

36. 6-methyl-3-oxo-octanoyl-ACPNADP+ oxidoreductase (3OAR6M8), EC 1.1.1.100
   6-methyl-3-oxo-octanoyl-ACP + H+ + NADPH <=> 6-methyl-3-hydroxy-octanoyl-ACP + NADP+  (cytosol)
   Genes: SAG0213_RS114970 or SAG0213_RS113745
   MetaNetX MNXR27638

37. 6-methyl-3-hydroxy-octanoyl-ACP hydro-lyase (3HAD6M8), EC 4.2.1.59
   6-methyl-3-hydroxy-octanoyl-ACP => 6-methyl-trans-oct-2-enoyl-ACP + H2O  (cytosol)
   MetaNetX MNXR27639

38. 6-methyl-trans-oct-2-enoyl-ACPNAD+ oxidoreductase (A-specific) (EAR6M8x), EC 1.3.1.9
   6-methyl-trans-oct-2-enoyl-ACP + H+ + NADH => 6-methyl-octanoyl-ACP + NAD+  (cytosol)
   MetaNetX MNXR27708

39. 6-methyl-octanoyl-ACPmalonyl-[acyl-carrier-protein] C-acyltransferase (decarboxylating) (3OAS6M8), EC 2.3.1.41
   6-methyl-octanoyl-ACP + H+ + Malonyl-[acyl-carrier protein] => 8-methyl-3-oxo-decanoyl-ACP + acyl carrier protein + CO2  (cytosol)
   Genes: (SAG0213_RS114975 or SAG0213_RS113710) and SAG0213_RS114950
   MetaNetX MNXR47556

40. 8-methyl-3-oxo-decanoyl-ACPNADP+ oxidoreductase (3OAR8M10), EC 1.1.1.100
   8-methyl-3-oxo-decanoyl-ACP + H+ + NADPH <=> 8-methyl-3-hydroxy-decanoyl-ACP + NADP+  (cytosol)
   Genes: SAG0213_RS114970 or SAG0213_RS113745
   MetaNetX MNXR27642

41. 8-methyl-3-hydroxy-decanoyl-ACP hydro-lyase (3HAD8M10), EC 4.2.1.59
   8-methyl-3-hydroxy-decanoyl-ACP => 8-methyl-trans-dec-2-enoyl-ACP + H2O  (cytosol)
   MetaNetX MNXR27643

42. 8-methyl-trans-dec-2-enoyl-ACPNAD+ oxidoreductase (A-specific) (EAR8M10x), EC 1.3.1.9
   8-methyl-trans-dec-2-enoyl-ACP + H+ + NADH => 8-methyl-decanoyl-ACP + NAD+  (cytosol)
   MetaNetX MNXR27709

43. 8-methyl-decanoyl-ACPmalonyl-[acyl-carrier-protein] C-acyltransferase (decarboxylating) (3OAS8M10), EC 2.3.1.41
   8-methyl-decanoyl-ACP + H+ + Malonyl-[acyl-carrier protein] => 10-methyl-3-oxo-dodecanoyl-ACP + acyl carrier protein + CO2  (cytosol)
   Genes: (SAG0213_RS114975 or SAG0213_RS113710) and SAG0213_RS114950
   MetaNetX MNXR47557

44. 10-methyl-3-oxo-dodecanoyl-ACPNADP+ oxidoreductase (3OAR10M12), EC 1.1.1.100
   10-methyl-3-oxo-dodecanoyl-ACP + H+ + NADPH <=> 10-methyl-3-hydroxy-dodecanoyl-ACP + NADP+  (cytosol)
   Genes: SAG0213_RS114970 or SAG0213_RS113745
   MetaNetX MNXR27646

45. 10-methyl-3-hydroxy-dodecanoyl-ACP hydro-lyase (3HAD10M12), EC 4.2.1.59
   10-methyl-3-hydroxy-dodecanoyl-ACP => 10-methyl-trans-dodec-2-enoyl-ACP + H2O  (cytosol)
   MetaNetX MNXR27647

46. 10mtddec2eACP[c][e]:nad[c]P+ oxidoreductase (A-specific) (EAR10M12), EC 1.3.1.10
   10-methyl-trans-dodec-2-enoyl-ACP + H+ + NADPH => 10-methyl-dodecanoyl-ACP + NADP+  (cytosol)
   MetaNetX MNXR27648

47. 10-methyl-dodecanoyl-ACPmalonyl-[acyl-carrier-protein] C-acyltransferase (decarboxylating) (3OAS10M12), EC 2.3.1.41
   10-methyl-dodecanoyl-ACP + H+ + Malonyl-[acyl-carrier protein] => 12-methyl-3-oxo-tetra-decanoyl-ACP + acyl carrier protein + CO2  (cytosol)
   Genes: (SAG0213_RS113710 or SAG0213_RS114975) and SAG0213_RS114950
   MetaNetX MNXR47558

48. 12-methyl-3-oxo-tetra-decanoyl-ACPNADP+ oxidoreductase (3OAR12M14), EC 1.1.1.100
   12-methyl-3-oxo-tetra-decanoyl-ACP + H+ + NADPH <=> 12-methyl-3-hydroxy-tetra-decanoyl-ACP + NADP+  (cytosol)
   Genes: SAG0213_RS113745 or SAG0213_RS114970
   MetaNetX MNXR27650

49. 12-methyl-3-hydroxy-tetra-decanoyl-ACP hydro-lyase (3HAD12M14), EC 4.2.1.59
   12-methyl-3-hydroxy-tetra-decanoyl-ACP => 12-methyl-trans-tetra-dec-2-enoyl-ACP + H2O  (cytosol)
   MetaNetX MNXR27651

50. 12-methyl-trans-tetra-dec-2-enoyl-ACPNAD+ oxidoreductase (A-specific) (EAR12M14x), EC 1.3.1.9
   12-methyl-trans-tetra-dec-2-enoyl-ACP + H+ + NADH => 12-methyl-tetra-decanoyl-ACP + NAD+  (cytosol)
   MetaNetX MNXR27711

51. 12-methyl-tetra-decanoyl-ACPmalonyl-[acyl-carrier-protein] C-acyltransferase (decarboxylating) (3OAS12M14), EC 2.3.1.41
   12-methyl-tetra-decanoyl-ACP + H+ + Malonyl-[acyl-carrier protein] => 14-methyl-3-oxo-hexa-decanoyl-ACP + acyl carrier protein + CO2  (cytosol)
   Genes: SAG0213_RS114950 and (SAG0213_RS114975 or SAG0213_RS113710)
   MetaNetX MNXR47559

52. 14-methyl-3-oxo-hexa-decanoyl-ACPNADP+ oxidoreductase (3OAR14M16), EC 1.1.1.100
   14-methyl-3-oxo-hexa-decanoyl-ACP + H+ + NADPH <=> 14-methyl-3-hydroxy-hexa-decanoyl-ACP + NADP+  (cytosol)
   Genes: SAG0213_RS113745 or SAG0213_RS114970
   MetaNetX MNXR27654

53. 14-methyl-3-hydroxy-hexa-decanoyl-ACP hydro-lyase (3HAD14M16), EC 4.2.1.59
   14-methyl-3-hydroxy-hexa-decanoyl-ACP => 14-methyl-trans-hexa-dec-2-enoyl-ACP + H2O  (cytosol)
   MetaNetX MNXR27655

54. 14mtpalm2eACP[c][e]:nad[c]P+ oxidoreductase (A-specific) (EAR14M16), EC 1.3.1.10
   14-methyl-trans-hexa-dec-2-enoyl-ACP + H+ + NADPH => 14-methyl-hexa-decanoyl-ACP + NADP+  (cytosol)
   MetaNetX MNXR27656

55. 4-methyl-pentanoyl-ACPmalonyl-[acyl-carrier-protein] C-acyltransferase (decarboxylating) (3OAS4M5), EC 2.3.1.41
   4-methyl-pentanoyl-ACP + H+ + Malonyl-[acyl-carrier protein] => 6-methyl-3-oxo-heptanoyl-ACP + acyl carrier protein + CO2  (cytosol)
   Genes: (SAG0213_RS113710 or SAG0213_RS114975) and SAG0213_RS114950
   MetaNetX MNXR47569

56. 6-methyl-3-oxo-heptanoyl-ACPNADP+ oxidoreductase (3OAR6M7), EC 1.1.1.100
   6-methyl-3-oxo-heptanoyl-ACP + H+ + NADPH <=> 6-methyl-3-hydroxy-heptanoyl-ACP + NADP+  (cytosol)
   Genes: SAG0213_RS113745 or SAG0213_RS114970
   MetaNetX MNXR27688

57. 6-methyl-heptanoyl-ACPmalonyl-[acyl-carrier-protein] C-acyltransferase (decarboxylating) (3OAS6M7), EC 2.3.1.41
   6-methyl-heptanoyl-ACP + H+ + Malonyl-[acyl-carrier protein] => 8-methyl-3-oxo-nonanoyl-ACP + acyl carrier protein + CO2  (cytosol)
   Genes: (SAG0213_RS113710 or SAG0213_RS114975) and SAG0213_RS114950
   MetaNetX MNXR47570

58. 8-methyl-3-oxo-nonanoyl-ACPNADP+ oxidoreductase (3OAR8M9), EC 1.1.1.100
   8-methyl-3-oxo-nonanoyl-ACP + H+ + NADPH <=> 8-methyl-3-hydroxy-nonanoyl-ACP + NADP+  (cytosol)
   Genes: SAG0213_RS113745 or SAG0213_RS114970
   MetaNetX MNXR27692

59. 8-methyl-nonanoyl-ACPmalonyl-[acyl-carrier-protein] C-acyltransferase (decarboxylating) (3OAS8M9), EC 2.3.1.41
   8-methyl-nonanoyl-ACP + H+ + Malonyl-[acyl-carrier protein] => 10-methyl-3-oxo-undecanoyl-ACP + acyl carrier protein + CO2  (cytosol)
   Genes: SAG0213_RS114950 and (SAG0213_RS114975 or SAG0213_RS113710)
   MetaNetX MNXR47571

60. 10-methyl-3-oxo-undecanoyl-ACPNADP+ oxidoreductase (3OAR10M11), EC 1.1.1.100
   10-methyl-3-oxo-undecanoyl-ACP + H+ + NADPH <=> 10-methyl-3-hydroxy-undecanoyl-ACP + NADP+  (cytosol)
   Genes: SAG0213_RS113745 or SAG0213_RS114970
   MetaNetX MNXR27696

61. 3-hydroxyacyl-CoA dehydratase (3-hydroxyisobutyryl-CoA) (ECOAH12), EC 4.2.1.17
   2-Methylprop-2-enoyl-CoA + H2O => (S)-3-Hydroxyisobutyryl-CoA  (cytosol)
   Genes: WP_000667365.1
   MetaNetX MNXR32870

62. 2-Methylprop-2-enoyl-CoA (2-Methylbut-2-enoyl-CoA) (ECOAH9), EC 4.2.1.17
   2-methylcrotonoyl-CoA(4-) + H2O <=> (2S,3S)-3-hydroxy-2-methylbutanoyl-CoA(4-)  (cytosol)
   Genes: WP_000667365.1
   MetaNetX MNXR1873

63. 3-hydroxyacyl-CoA dehydrogenase (2-Methylacetoacetyl-CoA) (HACD9), EC 1.1.1.35
   (2S,3S)-3-hydroxy-2-methylbutanoyl-CoA(4-) + NAD+ <=> 2-methylacetoacetyl-CoA(4-) + H+ + NADH  (cytosol)
   Genes: (unknown gene and SAG0213_RS117240) or SAG0213_RS117240
   MetaNetX MNXR2909

64. Fatty-Acid- Coenzyme A Ligase (Tetradecanoate) (FACOAL140i), EC 6.2.1.3
   ATP + CoA + tetradecanoate (n-C14:0) => AMP + Diphosphate + Tetradecanoyl-CoA (n-C14:0CoA)  (cytosol)
   Genes: SAG0213_RS114270 or WP_000894041.1

65. C160 Fatty Acid Activation (FACOAL160i), EC 6.2.1.3
   ATP + CoA + Hexadecanoate (n-C16:0) => AMP + Palmitoyl-CoA (n-C16:0CoA) + Diphosphate  (cytosol)
   Genes: SAG0213_RS114270 or WP_000894041.1

66. Fatty-Acid- Coenzyme A Ligase (Hexadecenoate) (FACOAL161)
   ATP + CoA + Hexadecenoate (n-C16:1) <=> AMP + Hexadecenoyl-CoA (n-C16:1CoA) + Diphosphate  (cytosol)
   Genes: SAG0213_RS114270 or WP_000894041.1
   MetaNetX MNXR99156

67. C180 Fatty Acid Activation (FACOAL180i), EC 6.2.1.3
   ATP + CoA + octadecanoate (n-C18:0) => AMP + Diphosphate + Stearoyl-CoA (n-C18:0CoA)  (cytosol)
   Genes: SAG0213_RS114270 or WP_000894041.1

68. C181 Fatty Acid Activation (FACOAL181i), EC 6.2.1.3
   ATP + CoA + octadecenoate (n-C18:1) => AMP + Octadecenoyl-CoA (n-C18:1CoA) + Diphosphate  (cytosol)
   Genes: WP_000894041.1 or SAG0213_RS114270

69. fatty-acid--CoA ligase (ANTEISO15) (FACOALAI15), EC 6.2.1.3
   ATP + CoA + Fatty acid (Anteiso-C15:0) <=> fa4coa,Anteiso-C15:0 CoA Anteisopentadecanoyl-CoA + AMP + Diphosphate  (cytosol)
   Genes: WP_000894041.1 or SAG0213_RS114270
   MetaNetX MNXR27602

70. fatty-acid--CoA ligase (ANTEISO17) (FACOALAI17), EC 6.2.1.3
   ATP + CoA + Fatty acid (Anteiso-C17:0) <=> fa12coa,Anteiso-C17:0 CoA Anteisoheptadecanoyl-CoA + AMP + Diphosphate  (cytosol)
   Genes: SAG0213_RS114270 or WP_000894041.1
   MetaNetX MNXR27605

71. fatty-acid--CoA ligase (ISO14) (FACOALI14), EC 6.2.1.3
   ATP + CoA + Fatty acid (Iso-C14:0) <=> AMP + fa1coa,Iso-C14:0 CoA Isotetradecanoyl-CoA + Diphosphate  (cytosol)
   Genes: SAG0213_RS114270 or WP_000894041.1
   MetaNetX MNXR27601

72. fatty-acid--CoA ligase (ISO15) (FACOALI15), EC 6.2.1.3
   ATP + CoA + Fatty acid (Iso-C15:0) <=> AMP + fa3coa,Iso-C15:0 CoA Isopentadecanoyl-CoA + Diphosphate  (cytosol)
   Genes: WP_000894041.1 or SAG0213_RS114270
   MetaNetX MNXR27603

73. fatty-acid--CoA ligase (ISO16) (FACOALI16), EC 6.2.1.3
   ATP + CoA + Fatty acid (iso-C16:0) <=> AMP + fa6coa,Iso-C16:0 CoA Isohexadecanoyl-CoA + Diphosphate  (cytosol)
   Genes: WP_000894041.1 or SAG0213_RS114270
   MetaNetX MNXR27604

74. fatty-acid--CoA ligase (ISO17) (FACOALI17), EC 6.2.1.3
   ATP + CoA + Fatty acid (Iso-C17:0) <=> AMP + fa11coa, Iso-C17:0 CoA Isoheptadecanoyl-CoA + Diphosphate  (cytosol)
   Genes: SAG0213_RS114270 or WP_000894041.1
   MetaNetX MNXR27606

75. 3-hydroxyacyl-CoA dehydrogenase (acetoacetyl-CoA) (HACD1), EC 1.1.1.35
   Acetoacetyl-CoA + H+ + NADH <=> (S)-3-hydroxybutanoyl-CoA(4-) + NAD+  (cytosol)
   Genes: (SAG0213_RS117240 and unknown gene) or SAG0213_RS117240
   MetaNetX MNXR2899

76. 3-hydroxyacyl-CoA dehydratase (3-hydroxybutanoyl-CoA) (ECOAH1), EC 4.2.1.17
   (S)-3-hydroxybutanoyl-CoA(4-) <=> crotonoyl-CoA(4-) + H2O  (cytosol)
   Genes: WP_000667365.1
   MetaNetX MNXR1863

77. 3-hydroxyacyl-CoA dehydrogenase (3-oxohexanoyl-CoA) (HACD2), EC 1.1.1.35
   3-Oxohexanoyl-CoA + H+ + NADH <=> (S)-3-Hydroxyhexanoyl-CoA + NAD+  (cytosol)
   Genes: (unknown gene and SAG0213_RS117240) or SAG0213_RS117240
   MetaNetX MNXR2901

78. 3-hydroxyacyl-CoA dehydrogenase (3-oxooctanoyl-CoA) (HACD3), EC 1.1.1.35
   3-Oxooctanoyl-CoA + H+ + NADH <=> (S)-3-Hydroxyoctanoyl-CoA + NAD+  (cytosol)
   Genes: (unknown gene and SAG0213_RS117240) or SAG0213_RS117240
   MetaNetX MNXR2902

79. 3-hydroxyacyl-CoA dehydratase (3-hydroxyoctanoyl-CoA) (ECOAH3), EC 4.2.1.17
   (S)-3-Hydroxyoctanoyl-CoA <=> H2O + trans-Oct-2-enoyl-CoA  (cytosol)
   Genes: WP_000667365.1
   MetaNetX MNXR1867

80. 3-hydroxyacyl-CoA dehydrogenase (3-oxodecanoyl-CoA) (HACD4), EC 1.1.1.35
   3-Oxodecanoyl-CoA + H+ + NADH <=> (S)-3-Hydroxydecanoyl-CoA + NAD+  (cytosol)
   Genes: (SAG0213_RS117240 and unknown gene) or SAG0213_RS117240
   MetaNetX MNXR2903

81. 3-hydroxyacyl-CoA dehydratase (3-hydroxydecanoyl-CoA) (ECOAH4), EC 4.2.1.17
   (S)-3-Hydroxydecanoyl-CoA <=> trans-Dec-2-enoyl-CoA + H2O  (cytosol)
   Genes: WP_000667365.1
   MetaNetX MNXR1868

82. 3-hydroxyacyl-CoA dehydrogenase (3-oxododecanoyl-CoA) (HACD5), EC 1.1.1.35
   3-Oxododecanoyl-CoA + H+ + NADH <=> (S)-3-Hydroxydodecanoyl-CoA + NAD+  (cytosol)
   Genes: (SAG0213_RS117240 and unknown gene) or SAG0213_RS117240
   MetaNetX MNXR2904

83. 3-hydroxyacyl-CoA dehydratase (3-hydroxydodecanoyl-CoA) (ECOAH5), EC 4.2.1.17
   (S)-3-Hydroxydodecanoyl-CoA <=> trans-Dodec-2-enoyl-CoA + H2O  (cytosol)
   Genes: WP_000667365.1
   MetaNetX MNXR1869

84. 3-hydroxyacyl-CoA dehydrogenase (3-oxotetradecanoyl-CoA) (HACD6), EC 1.1.1.35
   3-Oxotetradecanoyl-CoA + H+ + NADH <=> (S)-3-Hydroxytetradecanoyl-CoA + NAD+  (cytosol)
   Genes: (SAG0213_RS117240 and unknown gene) or SAG0213_RS117240
   MetaNetX MNXR2905

85. 3-hydroxyacyl-CoA dehydratase (3-hydroxytetradecanoyl-CoA) (ECOAH6), EC 4.2.1.17
   (S)-3-Hydroxytetradecanoyl-CoA <=> H2O + trans-Tetradec-2-enoyl-CoA  (cytosol)
   Genes: WP_000667365.1
   MetaNetX MNXR1870

86. 3-hydroxyacyl-CoA dehydrogenase (3-oxohexadecanoyl-CoA) (HACD7), EC 1.1.1.35
   3-oxopalmitoyl-CoA(4-) + H+ + NADH <=> (S)-3-Hydroxyhexadecanoyl-CoA + NAD+  (cytosol)
   Genes: (unknown gene and SAG0213_RS117240) or SAG0213_RS117240
   MetaNetX MNXR2906

87. 3-hydroxyacyl-CoA dehydratase (3-hydroxyhexadecanoyl-CoA) (ECOAH7), EC 4.2.1.17
   (S)-3-Hydroxyhexadecanoyl-CoA <=> H2O + trans-Hexadec-2-enoyl-CoA  (cytosol)
   Genes: WP_000667365.1
   MetaNetX MNXR1871

88. 3-hydroxyadipyl-CoA dehydrogenase (NADH) (HADPCOADH3), EC 1.1.1.35
   (3S)-3-Hydroxyadipyl-CoA + NAD+ => H+ + NADH + 3-Oxoadipyl-CoA  (cytosol)
   Genes: (SAG0213_RS117240 and unknown gene) or SAG0213_RS117240
   MetaNetX MNXR60328

89. beta-ketoacyl-ACP synthase (KAS14), EC 2.3.1.41
   Acetyl-ACP + H+ + Malonyl-[acyl-carrier protein] => acyl carrier protein + Acetoacetyl-ACP + CO2  (cytosol)
   Genes: SAG0213_RS114950 and (SAG0213_RS113710 or SAG0213_RS114975)
   MetaNetX MNXR83172

90. 3-oxoacyl-[acyl-carrier-protein] reductase (n-C4:0) (3OAR40), EC 1.1.1.100
   Acetoacetyl-ACP + H+ + NADPH <=> (3R)-3-Hydroxyacyl-[acyl-carrier protein] + NADP+  (cytosol)
   Genes: SAG0213_RS113745 or SAG0213_RS114970
   MetaNetX MNXR74285

91. 3-hydroxyacyl-[acyl-carrier-protein] dehydratase (n-C4:0) (3HAD40), EC 4.2.1.59
   (3R)-3-Hydroxyacyl-[acyl-carrier protein] => But-2-enoyl-[acyl-carrier protein] + H2O  (cytosol)
   MetaNetX MNXR71008

92. enoyl-[acyl-carrier-protein] reductase (NADH) (n-C4:0) (EAR40x), EC 1.3.1.9
   But-2-enoyl-[acyl-carrier protein] + H+ + NADH => Butyryl-ACP (n-C4:0ACP) + NAD+  (cytosol)

93. 3-oxoacyl-[acyl-carrier-protein] synthase (n-C6:0) (3OAS60), EC 2.3.1.41
   Butyryl-ACP (n-C4:0ACP) + H+ + Malonyl-[acyl-carrier protein] => 3-Oxohexanoyl-[acyl-carrier protein] + acyl carrier protein + CO2  (cytosol)
   Genes: SAG0213_RS114950 and (SAG0213_RS114975 or SAG0213_RS113710)
   MetaNetX MNXR81385

94. 3-oxoacyl-[acyl-carrier-protein] reductase (n-C6:0) (3OAR60), EC 1.1.1.100
   3-Oxohexanoyl-[acyl-carrier protein] + H+ + NADPH <=> (R)-3-Hydroxyhexanoyl-[acyl-carrier protein] + NADP+  (cytosol)
   Genes: SAG0213_RS114970 or SAG0213_RS113745
   MetaNetX MNXR68190

95. 3-hydroxyacyl-[acyl-carrier-protein] dehydratase (n-C6:0) (3HAD60), EC 4.2.1.59
   (R)-3-Hydroxyhexanoyl-[acyl-carrier protein] => H2O + trans-Hex-2-enoyl-[acyl-carrier protein]  (cytosol)
   MetaNetX MNXR68177

96. enoyl-[acyl-carrier-protein] reductase (NADH) (n-C6:0) (EAR60x), EC 1.3.1.9
   H+ + NADH + trans-Hex-2-enoyl-[acyl-carrier protein] => Hexanoyl-ACP (n-C6:0ACP) + NAD+  (cytosol)
   MetaNetX MNXR68780

97. 3-oxoacyl-[acyl-carrier-protein] synthase (n-C8:0) (3OAS80), EC 2.3.1.41
   H+ + Hexanoyl-ACP (n-C6:0ACP) + Malonyl-[acyl-carrier protein] => 3-Oxooctanoyl-[acyl-carrier protein] + acyl carrier protein + CO2  (cytosol)
   Genes: SAG0213_RS114950 and (SAG0213_RS113710 or SAG0213_RS114975)
   MetaNetX MNXR81386

98. 3-oxoacyl-[acyl-carrier-protein] reductase (n-C8:0) (3OAR80), EC 1.1.1.100
   3-Oxooctanoyl-[acyl-carrier protein] + H+ + NADPH <=> (R)-3-Hydroxyoctanoyl-[acyl-carrier protein] + NADP+  (cytosol)
   Genes: SAG0213_RS114970 or SAG0213_RS113745
   MetaNetX MNXR68191

99. 3-hydroxyacyl-[acyl-carrier-protein] dehydratase (n-C8:0) (3HAD80), EC 4.2.1.59
   (R)-3-Hydroxyoctanoyl-[acyl-carrier protein] => H2O + trans-Oct-2-enoyl-[acyl-carrier protein]  (cytosol)
   MetaNetX MNXR68178

100. enoyl-[acyl-carrier-protein] reductase (NADH) (n-C8:0) (EAR80x), EC 1.3.1.9
   H+ + NADH + trans-Oct-2-enoyl-[acyl-carrier protein] => NAD+ + Octanoyl-ACP (n-C8:0ACP)  (cytosol)
   MetaNetX MNXR68782

101. 3-oxoacyl-[acyl-carrier-protein] synthase (n-C10:0) (3OAS100), EC 2.3.1.41
   H+ + Malonyl-[acyl-carrier protein] + Octanoyl-ACP (n-C8:0ACP) => 3-Oxodecanoyl-[acyl-carrier protein] + acyl carrier protein + CO2  (cytosol)
   Genes: (SAG0213_RS113710 or SAG0213_RS114975) and SAG0213_RS114950
   MetaNetX MNXR81380

102. 3-oxoacyl-[acyl-carrier-protein] reductase (n-C10:0) (3OAR100), EC 1.1.1.100
   3-Oxodecanoyl-[acyl-carrier protein] + H+ + NADPH <=> (R)-3-Hydroxydecanoyl-[acyl-carrier protein] + NADP+  (cytosol)
   Genes: SAG0213_RS113745 or SAG0213_RS114970
   MetaNetX MNXR68183

103. 3-hydroxyacyl-[acyl-carrier-protein] dehydratase (n-C10:0) (3HAD100), EC 4.2.1.59
   (R)-3-Hydroxydecanoyl-[acyl-carrier protein] => H2O + trans-Dec-2-enoyl-[acyl-carrier protein]  (cytosol)
   MetaNetX MNXR68167

104. enoyl-[acyl-carrier-protein] reductase (NADH) (n-C10:0) (EAR100x), EC 1.3.1.9
   H+ + NADH + trans-Dec-2-enoyl-[acyl-carrier protein] => Decanoyl-ACP (n-C10:0ACP) + NAD+  (cytosol)
   MetaNetX MNXR68768

105. 3-oxoacyl-[acyl-carrier-protein] synthase (n-C12:0) (3OAS120), EC 2.3.1.41
   Decanoyl-ACP (n-C10:0ACP) + H+ + Malonyl-[acyl-carrier protein] => 3-Oxododecanoyl-[acyl-carrier protein] + acyl carrier protein + CO2  (cytosol)
   Genes: SAG0213_RS114950 and (SAG0213_RS114975 or SAG0213_RS113710)
   MetaNetX MNXR81381

106. 3-oxoacyl-[acyl-carrier-protein] reductase (n-C12:0) (3OAR120), EC 1.1.1.100
   3-Oxododecanoyl-[acyl-carrier protein] + H+ + NADPH <=> (R)-3-Hydroxydodecanoyl-[acyl-carrier protein] + NADP+  (cytosol)
   Genes: SAG0213_RS114970 or SAG0213_RS113745
   MetaNetX MNXR68184

107. 3-hydroxyacyl-[acyl-carrier-protein] dehydratase (n-C12:0) (3HAD120), EC 4.2.1.59
   (R)-3-Hydroxydodecanoyl-[acyl-carrier protein] => H2O + trans-Dodec-2-enoyl-[acyl-carrier protein]  (cytosol)
   MetaNetX MNXR68168

108. enoyl-[acyl-carrier-protein] reductase (NADH) (n-C12:0) (EAR120x), EC 1.3.1.9
   H+ + NADH + trans-Dodec-2-enoyl-[acyl-carrier protein] => Dodecanoyl-ACP (n-C12:0ACP) + NAD+  (cytosol)
   MetaNetX MNXR68770

109. 3-oxoacyl-[acyl-carrier-protein] synthase (n-C14:0) (3OAS140), EC 2.3.1.41
   Dodecanoyl-ACP (n-C12:0ACP) + H+ + Malonyl-[acyl-carrier protein] => 3-Oxotetradecanoyl-[acyl-carrier protein] + acyl carrier protein + CO2  (cytosol)
   Genes: (SAG0213_RS113710 or SAG0213_RS114975) and SAG0213_RS114950
   MetaNetX MNXR81382

110. 3-oxoacyl-[acyl-carrier-protein] reductase (n-C14:0) (3OAR140), EC 1.1.1.100
   3-Oxotetradecanoyl-[acyl-carrier protein] + H+ + NADPH <=> (R)-3-Hydroxytetradecanoyl-[acyl-carrier protein] + NADP+  (cytosol)
   Genes: SAG0213_RS113745 or SAG0213_RS114970
   MetaNetX MNXR68185

111. 3-hydroxyacyl-[acyl-carrier-protein] dehydratase (n-C14:0) (3HAD140), EC 4.2.1.59
   (R)-3-Hydroxytetradecanoyl-[acyl-carrier protein] => H2O + trans-Tetradec-2-enoyl-[acyl-carrier protein]  (cytosol)
   MetaNetX MNXR68170

112. enoyl-[acyl-carrier-protein] reductase (NADH) (n-C14:0) (EAR140x), EC 1.3.1.9
   H+ + NADH + trans-Tetradec-2-enoyl-[acyl-carrier protein] => Myristoyl-ACP (n-C14:0ACP) + NAD+  (cytosol)
   MetaNetX MNXR68773

113. 3-oxoacyl-[acyl-carrier-protein] synthase (n-C16:0) (3OAS160), EC 2.3.1.41
   H+ + Malonyl-[acyl-carrier protein] + Myristoyl-ACP (n-C14:0ACP) => 3-Oxohexadecanoyl-[acyl-carrier protein] + acyl carrier protein + CO2  (cytosol)
   Genes: SAG0213_RS114950 and (SAG0213_RS114975 or SAG0213_RS113710)
   MetaNetX MNXR81383

114. 3-oxoacyl-[acyl-carrier-protein] reductase (n-C16:0) (3OAR160), EC 1.1.1.100
   3-Oxohexadecanoyl-[acyl-carrier protein] + H+ + NADPH <=> R-3-hydroxypalmitoyl-[acyl-carrier protein] + NADP+  (cytosol)
   Genes: SAG0213_RS114970 or SAG0213_RS113745
   MetaNetX MNXR68186

115. 3-hydroxyacyl-[acyl-carrier-protein] dehydratase (n-C16:0) (3HAD160), EC 4.2.1.59
   R-3-hydroxypalmitoyl-[acyl-carrier protein] => H2O + trans-Hexadec-2-enoyl-[acyl-carrier protein]  (cytosol)
   MetaNetX MNXR68172

116. enoyl-[acyl-carrier-protein] reductase (NADH) (n-C16:0) (EAR160x), EC 1.3.1.9
   H+ + NADH + trans-Hexadec-2-enoyl-[acyl-carrier protein] => NAD+ + Palmitoyl-ACP (n-C16:0ACP)  (cytosol)
   MetaNetX MNXR74372

117. 3-oxoacyl-[acyl-carrier-protein] synthase (n-C18:0) (3OAS180), EC 2.3.1.41
   H+ + Malonyl-[acyl-carrier protein] + Palmitoyl-ACP (n-C16:0ACP) => 3-Oxooctadecanoyl-[acyl-carrier protein] + acyl carrier protein + CO2  (cytosol)
   Genes: (SAG0213_RS114975 or SAG0213_RS113710) and SAG0213_RS114950
   MetaNetX MNXR79893

118. 3-oxoacyl-[acyl-carrier-protein] reductase (n-C18:0) (3OAR180), EC 1.1.1.100
   3-Oxooctadecanoyl-[acyl-carrier protein] + H+ + NADPH <=> (R)-3-Hydroxyoctadecanoyl-[acyl-carrier protein] + NADP+  (cytosol)
   Genes: SAG0213_RS114970 or SAG0213_RS113745
   MetaNetX MNXR27735

119. 3-hydroxyacyl-[acyl-carrier-protein] dehydratase (n-C18:0) (3HAD180), EC 4.2.1.59
   (R)-3-Hydroxyoctadecanoyl-[acyl-carrier protein] => H2O + trans-octadec-2-enoyl-[acyl-carrier protein]  (cytosol)
   MetaNetX MNXR27736

120. enoyl-[acyl-carrier-protein] reductase (NADH) (n-C18:0) (EAR180x), EC 1.3.1.9
   H+ + NADH + trans-octadec-2-enoyl-[acyl-carrier protein] => NAD+ + Octadecanoyl-ACP (n-C18:0ACP)  (cytosol)
   MetaNetX MNXR27738